NAD and NADP cofactor biosynthesis global in Paraburkholderia xenovorans LB400
Subsystem of Burkholderia_xenovorans_LB400_SEED_model (yw595/SEED), a genome-scale metabolic model of Paraburkholderia xenovorans LB400. It holds 14 reactions and 15 genes.

1. ADPribose ribophosphohydrolase (rxn00775), EC 3.6.1.13
   H2O + ADPribose → AMP + ribose-5-phosphate  (cytosol)
   Genes: peg.28

2. L-aspartate oxidase (rxn00338), EC 1.4.3.16
   O2 + L-Aspartate → H2O2 + H+ + Iminoaspartate  (cytosol)
   Genes: peg.5047

3. quinolinate synthase (rxn02988), EC 2.5.1.72
   Glycerone-phosphate + Iminoaspartate → 2 H2O + Phosphate + H+ + Quinolinate  (cytosol)
   Genes: peg.5049

4. Nicotinate-nucleotide:pyrophosphate phosphoribosyltransferase (rxn02402), EC 2.4.2.19
   2 H+ + PRPP + Quinolinate → CO2 + PPi + Nicotinate ribonucleotide  (cytosol)
   Genes: peg.5048

5. ATP:nicotinamide-nucleotide adenylyltransferase (rxn02155), EC 2.7.7.18
   ATP + Nicotinate ribonucleotide ⇌ PPi + Deamido-NAD  (cytosol)
   Genes: peg.90

6. Deamino-NAD+:ammonia ligase (AMP-forming) (rxn00138), EC 6.3.1.5, 6.3.5.1
   ATP + NH3 + Deamido-NAD → NAD + PPi + AMP  (cytosol)
   Genes: (peg.228) or (peg.2968) or (peg.4437)

7. Deamido-NAD+:L-glutamine amido-ligase (AMP-forming) (rxn00190), EC 6.3.5.1
   H2O + ATP + L-Glutamine + Deamido-NAD → NAD + PPi + AMP + L-Glutamate  (cytosol)
   Genes: peg.228

8. Nicotinate D-ribonucleotide:pyrophosphate phosphoribosyltransferase (rxn01265), EC 2.4.2.11
   PPi + Nicotinate ribonucleotide ⇌ H+ + PRPP + Niacin  (cytosol)
   Genes: peg.2863

9. Nicotinamide-nucleotide:pyrophosphate (rxn00941), EC 2.4.2.12
   PPi + Nicotinamide ribonucleotide ⇌ H+ + PRPP + Nicotinamide  (cytosol)
   Genes: peg.1292

10. ATP:NAD+ 2'-phosphotransferase (rxn00077), EC 2.7.1.23
   ATP + NAD ⇌ NADP + ADP  (cytosol)
   Genes: peg.7451

11. L-tryptophan:oxygen 2,3-oxidoreductase (decyclizing) (rxn00478), EC 1.13.11.11
   O2 + L-Tryptophan → N-Formylkynurenine  (cytosol)
   Genes: peg.5129

12. N-Formyl-L-kynurenine amidohydrolase (rxn01437), EC 3.5.1.9
   H2O + N-Formylkynurenine ⇌ Formate + H+ + L-Kynurenine  (cytosol)
   Genes: peg.5127

13. L-Kynurenine,NADPH:oxygen oxidoreductase (3-hydroxylating) (rxn01438), EC 1.14.13.9
   NADPH + O2 + H+ + L-Kynurenine → H2O + NADP + 3-Hydroxy-L-kynurenine  (cytosol)
   Genes: peg.6777

14. 3-Hydroxy-L-kynurenine hydrolase (rxn01930), EC 3.7.1.3
   H2O + 3-Hydroxy-L-kynurenine → L-Alanine + H+ + 3-Hydroxyanthranilate  (cytosol)
   Genes: peg.5128